SRR22360833_bin.19 (ParkinsonLab/Chicken_microbiome): adenine salvage
Organism: an organism or community that the file does not name
3 reactions and 2 genes.

- PRPP + Guanine => H+ + PPi + GMP in the cytosol. GMP:diphosphate 5-phospho-alpha-D-ribosyltransferase (EC 2.4.2.22), no gene assigned.
- H2O + H+ + Adenine => NH3 + HYXN in the cytosol. Adenine aminohydrolase (EC 3.5.4.2), encoded by k141_123591_2258_3949.
- PRPP + XAN => H+ + PPi + XMP in the cytosol. XMP:pyrophosphate phosphoribosyltransferase (EC 2.4.2.22), encoded by k141_112510_10067_10642.

Genes: k141_123591_2258_3949, k141_112510_10067_10642